155322.0 (lanl/friendlyNets): molybdenum cofactor biosynthesis
Organism: Bacillus toyonensis
6 reactions and 13 genes.
The model file names no subsystems; reactions are grouped by the subsystem or pathway that their identifiers have in BiGG, VMH, KEGG or MetaCyc, so a group may be only a fragment of its pathway.

1. adenylyltransferase and sulfurtransferase MOCS3 (rxn21729_c0), EC 2.7.7.80
   Carboxyadenylated-MPT-synthases + PPi → MPT-Synthases + ATP  (cytosol)
   Genes: QHA19867.1 or QHA17389.1 or QHA18673.1

2. thiocarboxylated molybdopterin synthase:cyclic pyranopterin monophosphate sulfurtransferase (rxn24830_c0), EC 2.8.1.12
   Molybdopterin + 2 MPT-Synthases → H2O + 8-amino-2,12,12-trihydroxy-4,4a,5a,6,9,10,11,11a,12,12a-decahydro-[1,3,2]dioxaphosphinino[4',5':5,6]pyrano[3,2-g]pteridine 2-oxide + 2 Thiocarboxylated-MPT-synthases  (cytosol)
   Genes: QHA19863.1 or QHA18671.1 or QHA17391.1

3. rxn41896_c0, EC 2.8.1.12
   8-amino-2,12,12-trihydroxy-4,4a,5a,6,9,10,11,11a,12,12a-decahydro-[1,3,2]dioxaphosphinino[4',5':5,6]pyrano[3,2-g]pteridine 2-oxide + 2 Thiocarboxylated-MPT-synthases + H2O ⇌ Molybdopterin + 2 C-terminal Gly-Gly residue + 4 H+  (cytosol)
   Genes: QHA19863.1 or QHA18671.1 or QHA17391.1

4. rxn45996_c0, EC 4.6.1.17
   H2O + (8S)-3',8-cyclo-7,8-dihydroguanosine 5'-triphosphate ⇌ PPi + 8-amino-2,12,12-trihydroxy-4,4a,5a,6,9,10,11,11a,12,12a-decahydro-[1,3,2]dioxaphosphinino[4',5':5,6]pyrano[3,2-g]pteridine 2-oxide  (cytosol)
   Genes: QHA19866.1

5. rxn45425_c0, EC 4.1.99.22
   A(H2) + S-Adenosyl-L-methionine + GTP ⇌ 5'-Deoxyadenosine + an oxidized electron carrier + (8S)-3',8-cyclo-7,8-dihydroguanosine 5'-triphosphate + L-Methionine + H+  (cytosol)
   Genes: QHA18675.1 or QHA19868.1 or QHA17388.1

6. adenylyl-molybdopterin:molybdate molybdate transferase (AMP-forming) (rxn16583_c0), EC 2.10.1.1
   Molybdate + 5'-O-{[({[(5aR,8R,9aR)-2-amino-4-oxo-6-sulfanyl-7-sulfido-3,5,5a,8,9a,10-hexahydro-4H-pyrano[3,2-g]pteridin-8-yl]methoxy}phosphinato)oxy]phosphinato}adenosine + H+ → Mo-molybdopterin + H2O + AMP  (cytosol)
   Genes: QHA18672.1 or QHA17390.1 or QHA19865.1